Cardiolipin Biosynthesis CL(i-13:0/i-15:0/18:2(9Z,11Z)/i-20:0) (SMP0057876, PW058801)

Organism: Homo sapiens
Category: Disease

Description
Cardiolipin (CL) is an important component of the inner mitochondrial membrane where it constitutes about 20% of the total lipid composition. It is essential for the optimal function of numerous enzymes that are involved in mitochondrial energy metabolism. (Wikipedia) Cardiolipin biosynthesis occurs mainly in the mitochondria, but there also exists an alternative synthesis route for CDP-diacylglycerol that takes place in the endoplasmic reticulum. This second route may supplement this pathway. All membrane-localized enzymes are coloured dark green in the image. First, dihydroxyacetone phosphate (or glycerone phosphate) from glycolysis is used by the cytosolic enzyme glycerol-3-phosphate dehydrogenase [NAD(+)] to synthesize sn-glycerol 3-phosphate. Second, the mitochondrial outer membrane enzyme glycerol-3-phosphate acyltransferase esterifies an acyl-group to the sn-1 position of sn-glycerol 3-phosphate to form 1-acyl-sn-glycerol 3-phosphate (lysophosphatidic acid or LPA). Third, the enzyme 1-acyl-sn-glycerol-3-phosphate acyltransferase converts LPA into phosphatidic acid (PA or 1,2-diacyl-sn-glycerol 3-phosphate) by esterifying an acyl-group to the sn-2 position of the glycerol backbone. PA is then transferred to the inner mitochondrial membrane to continue cardiolipin synthesis. Fourth, magnesium-dependent phosphatidate cytidylyltransferase catalyzes the conversion of PA into CDP-diacylglycerol. Fifth, CDP-diacylglycerol--glycerol-3-phosphate 3-phosphatidyltransferase synthesizes phosphatidylglycerophosphate (PGP). Sixth, phosphatidylglycerophosphatase and protein-tyrosine phosphatase dephosphorylates PGP to form phosphatidylglycerol (PG). Last, cardiolipin synthase catalyzes the synthesis of cardiolipin by transferring a phosphatidyl group from a second CDP-diacylglycerol to PG. It requires a divalent metal cation cofactor. Newly synthesized cardiolipins undergo remodeling, a process carried out by the enzyme tafazzin. A mutated tafazzin gene disrupts this post-synthetic remodeling and causes Barth syndrome (BTHS), an X-linked human disease (PMID: 16973164). BTHS patients seem to lack acyl specificity and consequently, many potential cardiolipin species can exist (PMID: 16226238).

Proteins
Phosphatidate cytidylyltransferase 2 (CDS2, O95674); Cardiolipin synthase (CRLS1, Q9UJA2); CDP-diacylglycerol--glycerol-3-phosphate 3-phosphatidyltransferase, mitochondrial (PGS1, Q32NB8); Glycerol-3-phosphate acyltransferase 1, mitochondrial (GPAM, Q9HCL2); Glycerol-3-phosphate dehydrogenase [NAD(+)], cytoplasmic (GPD1, P21695); Phosphatidylglycerophosphatase and protein-tyrosine phosphatase 1 (PTPMT1, Q8WUK0); 1-acyl-sn-glycerol-3-phosphate acyltransferase epsilon (AGPAT5, Q9NUQ2)

Metabolites
CDP-DG(18:2(9Z,11Z)/i-20:0); CDP-DG(i-13:0/i-15:0); CL(i-13:0/i-15:0/18:2(9Z,11Z)/i-20:0); Coenzyme A; Cytidine monophosphate; Cytidine triphosphate; Dihydroxyacetone phosphate; Glycerol 3-phosphate; Hydrogen Ion; Isopentadecanoyl-CoA; Isotridecanoyl-CoA; LPA(i-13:0/0:0); NAD; NADH; PA(i-13:0/i-15:0); PG(i-13:0/i-15:0); PGP(i-13:0/i-15:0); Phosphate; Pyrophosphate; Water

Reactions
1. NADH + Dihydroxyacetone phosphate + Hydrogen Ion => NAD + Glycerol 3-phosphate; enzyme: Glycerol-3-phosphate dehydrogenase [NAD(+)], cytoplasmic (GPD1)
2. Isotridecanoyl-CoA + Glycerol 3-phosphate => Coenzyme A + LPA(i-13:0/0:0); enzyme: Glycerol-3-phosphate acyltransferase 1, mitochondrial (GPAM)
3. LPA(i-13:0/0:0) + Isopentadecanoyl-CoA => Coenzyme A + PA(i-13:0/i-15:0); enzyme: 1-acyl-sn-glycerol-3-phosphate acyltransferase epsilon (AGPAT5)
4. PA(i-13:0/i-15:0) + Cytidine triphosphate => CDP-DG(i-13:0/i-15:0) + Pyrophosphate; enzyme: Phosphatidate cytidylyltransferase 2 (CDS2); EC 2.7.7.41
5. CDP-DG(i-13:0/i-15:0) + Glycerol 3-phosphate => Cytidine monophosphate + PGP(i-13:0/i-15:0); enzyme: CDP-diacylglycerol--glycerol-3-phosphate 3-phosphatidyltransferase, mitochondrial (PGS1); EC 2.7.8.5
6. Water + PGP(i-13:0/i-15:0) => PG(i-13:0/i-15:0) + Phosphate; enzyme: Phosphatidylglycerophosphatase and protein-tyrosine phosphatase 1 (PTPMT1)
7. PG(i-13:0/i-15:0) + CDP-DG(18:2(9Z,11Z)/i-20:0) => Cytidine monophosphate + CL(i-13:0/i-15:0/18:2(9Z,11Z)/i-20:0); enzyme: Cardiolipin synthase (CRLS1)

Linked pathways
Glycolysis via Dihydroxyacetone phosphate

References
PMID 16678169, PMID 21173190, PMID 22409430, PMID 18238778, PMID 16460752, PMID 24549054, PMID 7772607, PMID 14702039, PMID 17974005